AGORA2 Staphylococcus aureus subsp aureus 55 2053: Tetrahydrobiopterin metabolism
Organism: Staphylococcus aureus subsp aureus 55 2053
3 reactions and 2 genes.

1. 6, 7-Dihydropteridine Reductase (DHPR), EC 1.5.1.34
   6,7-dihydrobiopterin + H+ + NADH => NAD+ + 5,6,7,8-tetrahydrobiopterin  (cytosol)
   Genes: SAAG_RS12875
   MetaNetX MNXR97436

2. GTP Cyclohydrolase I (GTPCI), EC 3.5.4.16
   GTP + H2O => 7,8-dihydroneopterin 3-triphosphate(4-) + Formate + H+  (cytosol)
   Genes: 585143.3.1081_2.peg
   Rhea 17476; KEGG R00424; MetaNetX MNXR100453

3. NADPH:6, 7-Dihydropteridine Oxidoreductase Ec:1.5.1.34 (r0398)
   6,7-dihydrobiopterin + H+ + NADPH => NADP+ + 5,6,7,8-tetrahydrobiopterin  (cytosol)
   Genes: SAAG_RS12875
   MetaNetX MNXR105334